450746.0 (lanl/friendlyNets): Purine metabolism
Organism: Coprobacillus sp. 8_1_38FAA
50 reactions and 33 genes.
The model file names no subsystems; reactions are grouped by the subsystem or pathway that their identifiers have in BiGG, VMH, KEGG or MetaCyc, so a group may be only a fragment of its pathway.

reaction | equation | compartment | EC | gene rule | PMID
rxn01358_c0: inosine:phosphate alpha-D-ribosyltransferase | Phosphate + Inosine <=> Ribose 1-phosphate + HYXN | cytosol | 2.4.2.1, 2.4.2.15 | WP_118433317.1 | -
rxn00836_c0: IMP:diphosphate phospho-D-ribosyltransferase | PRPP + HYXN => PPi + H+ + IMP | cytosol | 2.4.2.8 | WP_199589102.1 | -
rxn00838_c0: IMP:L-aspartate ligase (GDP-forming) | GTP + L-Aspartate + IMP => Phosphate + GDP + 2 H+ + Adenylosuccinate | cytosol | 6.3.4.4 | WP_118430862.1 | -
rxn00800_c0: N6-(1,2-dicarboxyethyl)AMP AMP-lyase (fumarate-forming) | Adenylosuccinate <=> AMP + Fumarate | cytosol | 4.3.2.2 | WP_118430826.1 or WP_118430826.1 | -
rxn03136_c0: 1-(5'-Phosphoribosyl)-5-amino-4-(N-succinocarboxamide)-imidazole AMP-lyase | SAICAR <=> H+ + Fumarate + AICAR | cytosol | 4.3.2.2 | WP_118430826.1 | -
rxn03039_c0: 1-(5'-Phosphoribosyl)-5-amino-4-imidazolecarboxamide:pyrophosphate phosphoribosyltransferase | AICAR + PPi + H+ <=> 5-Amino-4-imidazolecarboxyamide + PRPP | cytosol | 2.4.2.7 | WP_118431764.1 | -
rxn00139_c0: AMP:diphosphate phospho-D-ribosyltransferase | PRPP + Adenine => PPi + AMP + H+ | cytosol | 2.4.2.7, 2.4.2.8 | WP_118431764.1 | -
rxn00790_c0: 5-phosphoribosylamine:diphosphate phospho-alpha-D-ribosyltransferase (glutamate-amidating) | H2O + L-Glutamine + PRPP => 5-Phosphoribosylamine + PPi + L-Glutamate + H+ | cytosol | 2.4.2.14 | WP_118431013.1 or WP_118432165.1 | -
rxn02895_c0: 5-Phospho-D-ribosylamine:glycine ligase (ADP-forming) | ATP + Glycine + 5-Phosphoribosylamine => ADP + Phosphate + H+ + GAR | cytosol | 6.3.4.13 | WP_118430822.1 | -
rxn03004_c0: 10-Formyltetrahydrofolate:5'-phosphoribosylglycinamide formyltransferase | 10-Formyltetrahydrofolate + GAR <=> H+ + Tetrahydrofolate + N-Formyl-GAR | cytosol | 2.1.2.2 | WP_118430818.1 | -
rxn03137_c0: 10-Formyltetrahydrofolate:5'-phosphoribosyl-5-amino-4-imidazolecarboxamide formyltransferase | 10-Formyltetrahydrofolate + AICAR <=> Tetrahydrofolate + FAICAR | cytosol | 2.1.2.3 | WP_118430820.1 | -
rxn00832_c0: IMP 1,2-hydrolase (decyclizing) | H2O + IMP <=> FAICAR | cytosol | 2.1.2.3, 3.5.4.10 | WP_118430820.1 | -
rxn03084_c0: 5'-Phosphoribosylformylglycinamide:L-glutamine amido-ligase (ADP-forming) | H2O + ATP + L-Glutamine + N-Formyl-GAR => ADP + Phosphate + L-Glutamate + H+ + 5'-Phosphoribosylformylglycinamidine | cytosol | 6.3.5.3 | WP_118430824.1 and WP_118430824.1 | -
rxn02937_c0: 2-(Formamido)-N1-(5-phosphoribosyl)acetamidine cyclo-ligase (ADP-forming) | 5'-Phosphoribosylformylglycinamidine + ATP => AIR + ADP + Phosphate + H+ | cytosol | 6.3.3.1 | WP_118430816.1 | -
rxn00915_c0: GMP:diphosphate 5-phospho-alpha-D-ribosyltransferase | PRPP + Guanine => PPi + H+ + GMP | cytosol | 2.4.2.22, 2.4.2.7, 2.4.2.8 | WP_199589102.1 | -
rxn00239_c0: ATP:GMP phosphotransferase | ATP + H+ + GMP <=> ADP + GDP | cytosol | 2.7.4.8 | WP_118433020.1 | -
rxn01544_c0: XMP:pyrophosphate phosphoribosyltransferase | PRPP + XAN => PPi + H+ + XMP | cytosol | 2.4.2.22, 2.4.2.8 | WP_118431115.1 | -
rxn00917_c0: Xanthosine-5'-phosphate:L-glutamine amido-ligase (AMP-forming) | H2O + ATP + L-Glutamine + XMP => GMP + PPi + AMP + L-Glutamate + 3 H+ | cytosol | 6.3.5.2 | WP_118430864.1 or WP_118430864.1 | -
rxn00834_c0: IMP:NAD+ oxidoreductase | H2O + NAD + IMP <=> NADH + H+ + XMP | cytosol | 1.1.1.205 | WP_118433522.1 | -
rxn01297_c0: hypoxanthine:NAD+ oxidoreductase | H2O + NAD + HYXN <=> XAN + NADH + H+ | cytosol | 1.17.1.4 | WP_118430955.1 | -
rxn01522_c0: xanthine:NAD+ oxidoreductase | H2O + NAD + XAN => Urate + NADH + H+ | cytosol | 1.1.1.204, 1.17.1.4 | WP_118430955.1 | -
rxn01649_c0: Xanthosine:orthophosphate ribosyltransferase | Xanthosine + Phosphate <=> XAN + Ribose 1-phosphate | cytosol | 2.4.2.-, 2.4.2.1 | WP_118433317.1 | -
rxn01548_c0: guanosine:phosphate alpha-D-ribosyltransferase | Guanosine + Phosphate <=> Guanine + Ribose 1-phosphate | cytosol | 2.4.2.1, 2.4.2.15 | WP_118433317.1 | -
rxn01446_c0: Deoxyguanosine:orthophosphate ribosyltransferase | Phosphate + Deoxyguanosine <=> Guanine + deoxyribose-1-phosphate | cytosol | 2.4.2.1, 2.4.2.4 | WP_118433317.1 | -
rxn01859_c0: Deoxyadenosine:orthophosphate ribosyltransferase | Deoxyadenosine + Phosphate <=> Adenine + deoxyribose-1-phosphate | cytosol | 2.4.2.1 | WP_118433317.1 | -
rxn01138_c0: Adenosine:phosphate alpha-D-ribosyltransferase | Adenosine + Phosphate <=> Adenine + Ribose 1-phosphate | cytosol | 2.4.2.1 | WP_118433317.1 | -
rxn01985_c0: Deoxyinosine:orthophosphate ribosyltransferase | Deoxyinosine + Phosphate <=> HYXN + deoxyribose-1-phosphate | cytosol | 2.4.2.1, 2.4.2.4 | WP_118433317.1 | -
rxn01962_c0: XTP pyrophosphohydrolase | XTP + H2O => XMP + PPi + 2 H+ | cytosol | 3.6.1.-, 3.6.1.19, 3.6.1.66 | WP_118432840.1 | -
rxn00242_c0: guanosine-3',5'-bis(diphosphate) 3'-diphosphohydrolase | Guanosine 3',5'-bis(diphosphate) + H2O => GDP + PPi | cytosol | 3.1.7.2 | WP_118431762.1 | -
rxn00514_c0: Inosine 5'-triphosphate pyrophosphohydrolase | ITP + H2O => PPi + 2 H+ + IMP | cytosol | 3.6.1.-, 3.6.1.19, 3.6.1.8 | WP_118432840.1 | -
rxn00097_c0: ATP:AMP phosphotransferase | ATP + AMP + H+ <=> 2 ADP | cytosol | 2.7.4.3 | WP_118432695.1 | -
rxn05234_c0: 2'-Deoxyguanosine 5'-triphosphate:oxydized-thioredoxin 2'-oxidoreductase | GTP + trdrd => H2O + dGTP + trdox | cytosol | 1.17.4.2 | WP_118432644.1 | -
rxn01354_c0: dGTP:pyruvate 2-O-phosphotransferase | dGTP + Pyruvate <=> dGDP + Phosphoenolpyruvate + H+ | cytosol | 2.7.1.40 | WP_118433568.1 or WP_118432923.1 | -
rxn00840_c0: dATP:pyruvate 2-O-phosphotransferase | Pyruvate + dATP <=> Phosphoenolpyruvate + H+ + dADP | cytosol | 2.7.1.40 | WP_118433568.1 or WP_118432923.1 | -
rxn01127_c0: ATP:dAMP phosphotransferase | dAMP + ATP + H+ <=> ADP + dADP | cytosol | 2.7.4.11, 2.7.4.3 | WP_118432695.1 | -
rxn01509_c0: ATP:(d)GMP phosphotransferase | dGMP + ATP + H+ <=> ADP + dGDP | cytosol | 2.7.4.12, 2.7.4.8 | WP_118433020.1 | -
rxn01352_c0: dGTP triphosphohydrolase | H2O + dGTP <=> Deoxyguanosine + Triphosphate | cytosol | 3.1.5.1 | WP_118431539.1 or WP_118432186.1 | -
rxn05115_c0: 5-carboxyamino-1-(5-phospho-D-ribosyl)imidazole carboxymutase | 5-phosphoribosyl-5-carboxyaminoimidazole <=> 5'-Phosphoribosyl-4-carboxy-5-aminoimidazole | cytosol | 5.4.99.18 | WP_118430812.1 | -
rxn03147_c0: 1-(5-Phosphoribosyl)-5-amino-4-carboxyimidazole:L-aspartate ligase (ADP-forming) | 5'-Phosphoribosyl-4-carboxy-5-aminoimidazole + ATP + L-Aspartate => SAICAR + ADP + Phosphate + H+ | cytosol | 6.3.2.6 | WP_118430814.1 | -
rxn00775_c0: ADPribose ribophosphohydrolase | ADPribose + H2O => AMP + 2 H+ + ribose-5-phosphate | cytosol | 3.6.1.-, 3.6.1.13, 3.6.1.21 | WP_118433598.1 | -
rxn05231_c0: 2'-Deoxyadenosine 5'-diphosphate:oxidized-thioredoxin 2'-oxidoreductase | ADP + trdrd => H2O + dADP + trdox | cytosol | 1.17.4.1 | WP_118432591.1 | -
rxn00304_c0: GTP:pyruvate 2-O-phosphotransferase | Pyruvate + GTP => GDP + Phosphoenolpyruvate + H+ | cytosol | 2.7.1.40 | WP_118433568.1 or WP_118432923.1 | -
rxn00303_c0: ATP:GTP 3'-diphosphotransferase | ATP + GTP => Guanosine 5'-triphosphate,3'-diphosphate + AMP + 2 H+ | cytosol | 2.7.6.5 | WP_118432217.1 or WP_118431762.1 | -
rxn00065_c0: ATP diphosphate-lyase (cyclizing; 3',5'-cyclic-AMP-forming) | ATP => cAMP + PPi + H+ | cytosol | 4.6.1.1 | WP_118432887.1 | -
rxn00241_c0: GTP phosphohydrolase (vesicle-releasing) | H2O + GTP => Phosphate + GDP + H+ | cytosol | 3.6.1.15, 3.6.1.5, 3.6.5.1 | WP_118433014.1 | -
rxn05233_c0: 2'-Deoxyguanosine 5'-diphosphate:oxidized-thioredoxin 2'-oxidoreductase | GDP + trdrd => H2O + dGDP + trdox | cytosol | 1.17.4.1 | WP_118434078.1 or WP_118432591.1 | -
rxn02518_c0: 2'-Deoxyinosine-5'-triphosphate pyrophosphohydrolase | dITP + H2O => dIMP + PPi + 2 H+ | cytosol | 3.6.1.-, 3.6.1.19 | WP_118432840.1 | -
rxn05232_c0: 2'-Deoxyadenosine 5'-triphosphate:oxydized-thioredoxin 2'-oxidoreductase | ATP + trdrd => H2O + dATP + trdox | cytosol | 1.17.4.2 | WP_118432644.1 | -
rxn04457_c0: rxn04457 | 5-Hydroxy-2-oxo-4-ureido-2,5-dihydro-1H-imidazole-5-carboxylate => (R)-Allantoin + CO2 | cytosol | - | - | -
rxn00237_c0: ATP:GDP phosphotransferase | ATP + GDP => ADP + GTP | cytosol | 2.7.4.6 | - | -

Genes: WP_199589102.1, WP_118433317.1, WP_118430826.1, WP_118431764.1, WP_118430955.1, WP_118432840.1, WP_118431762.1, WP_118432695.1, WP_118433568.1, WP_118432923.1, WP_118430864.1, WP_118432644.1, WP_118431013.1, WP_118432165.1, WP_118430862.1, WP_118431539.1, WP_118432186.1, WP_118433020.1, WP_118430814.1, WP_118431115.1, WP_118430820.1, WP_118430812.1, WP_118433598.1, WP_118430822.1, WP_118432591.1, WP_118432217.1, WP_118432887.1, WP_118430816.1, WP_118433522.1, WP_118433014.1, WP_118430824.1, WP_118434078.1, WP_118430818.1